Folate biosynthesis in Neisseria lactamica 020-06
Subsystem of KBase model GCF_000196295.1, a genome-scale metabolic model of Neisseria lactamica 020-06. It holds 15 reactions and 8 genes.
The model file names no subsystems; reactions are grouped by the subsystem or pathway that their identifiers have in BiGG, VMH, KEGG or MetaCyc, so a group may be only a fragment of its pathway.

- NADH + H+ + Dihydrobiopterin <=> NAD + Tetrahydrobiopterin in the cytosol. 5,6,7,8-tetrahydrobiopterin:NAD+ oxidoreductase (EC 1.5.1.34, 1.6.99.7), encoded by NLA_RS07430. KEGG R01793.
- NADPH + H+ + Dihydrobiopterin <=> NADP + Tetrahydrobiopterin in the cytosol. 5,6,7,8-tetrahydrobiopterin:NADP+ oxidoreductase (EC 1.5.1.34), encoded by NLA_RS07430. KEGG R01794.
- L-Glutamine + Chorismate <=> L-Glutamate + ADC in the cytosol. chorismate:L-glutamine aminotransferase (EC 2.6.1.85), encoded by NLA_RS06760 or NLA_RS06760 or NLA_RS09900. KEGG R01716.
- ATP + L-Glutamate + Dihydropteroate => ADP + Phosphate + H+ + Dihydrofolate in the cytosol. 7,8-dihydropteroate:L-glutamate ligase (ADP-forming) (EC 6.3.2.12, 6.3.2.17), encoded by NLA_RS08005. KEGG R02237.
- ATP + L-Glutamate + Tetrahydrofolate => ADP + Phosphate + H+ + THF-L-glutamate in the cytosol. Tetrahydrofolate:L-glutamate gamma-ligase (ADP-forming) (EC 6.3.2.17), encoded by NLA_RS08005. KEGG R00942.
- ADC => Pyruvate + H+ + ABEE in the cytosol. 4-amino-4-deoxychorismate pyruvate-lyase (EC 4.1.3.38), encoded by NLA_RS09900. KEGG R05553.
- ABEE + 2-Amino-4-hydroxy-6-hydroxymethyl-7-8-dihydropteridinediphosphate => PPi + H+ + Dihydropteroate in the cytosol. 2-amino-4-hydroxy-6-hydroxymethyl-7,8-dihydropteridine-diphosphate:4-aminobenzoate 2-amino-4-hydroxydihydropteridine-6-methenyltransferase (EC 2.5.1.15), encoded by NLA_RS03120. KEGG R03067.
- ABEE + 6-hydroxymethyl dihydropterin <=> H2O + Dihydropteroate in the cytosol. 2-amino-4-hydroxy-6-hydroxymethyl-7,8-dihydropteridine:4-aminobenzoate 2-amino-4-hydroxydihydropteridine-6-methenyltransferase (EC 2.5.1.15), encoded by NLA_RS03120. KEGG R03066.
- H2O + GTP => Formamidopyrimidine nucleoside triphosphate in the cytosol. GTP 8,9-hydrolase (EC 3.5.4.16), encoded by NLA_RS07435. KEGG R00428.
- H2O + Formamidopyrimidine nucleoside triphosphate <=> Formate + H+ + 2,5-Diaminopyrimidine nucleoside triphosphate in the cytosol. formamidopyrimidine nucleoside triphosphate amidohydrolase (EC 3.5.4.16), encoded by NLA_RS07435. KEGG R05046.
- 2,5-Diaminopyrimidine nucleoside triphosphate <=> 2,5-Diamino-6-(5'-triphosphoryl-3',4'-trihydroxy-2'-oxopentyl)- amino-4-oxopyrimidine in the cytosol. 2,5-Diaminopyrimidine nucleoside triphosphate mutase (EC 3.5.4.16), encoded by NLA_RS07435. KEGG R05048.
- 2,5-Diamino-6-(5'-triphosphoryl-3',4'-trihydroxy-2'-oxopentyl)- amino-4-oxopyrimidine => H2O + 7,8-Dihydroneopterin 3'-triphosphate in the cytosol. 2-Amino-4-hydroxy-6-(erythro-1,2,3-trihydroxypropyl) dihydropteridine triphosphate hydrolase (EC 3.5.4.16), encoded by NLA_RS07435. KEGG R04639.
- 3 H2O + 7,8-Dihydroneopterin 3'-triphosphate => 3 Phosphate + 3 H+ + Dihydroneopterin in the cytosol. 2-Amino-4-hydroxy-6-(erythro-1,2,3-trihydroxypropyl) dihydropteridine triphosphate phosphohydrolase (alkaline optimum) (EC 3.1.3.1), no gene assigned. KEGG R04620.
- Dihydroneopterin <=> Glycolaldehyde + 6-hydroxymethyl dihydropterin in the cytosol. 2-amino-4-hydroxy-6-(D-erythro-1,2,3-trihydroxypropyl)-7,8-dihydropteridine glycolaldehyde-lyase (EC 4.1.2.25), encoded by NLA_RS04935. KEGG R03504.
- ATP + 6-hydroxymethyl dihydropterin <=> AMP + H+ + 2-Amino-4-hydroxy-6-hydroxymethyl-7-8-dihydropteridinediphosphate in the cytosol. ATP:2-amino-4-hydroxy-6-hydroxymethyl-7,8-dihydropteridine 6'-pyrophosphotransferase (EC 2.7.6.3), encoded by NLA_RS07735. KEGG R03503.

Genes: NLA_RS03120, NLA_RS04935, NLA_RS07435, NLA_RS07735, NLA_RS07430, NLA_RS09900, NLA_RS06760, NLA_RS08005